Thiamine metabolism in Corynebacterium humireducens NBRC 106098 = DSM 45392
Subsystem of KBase model GCF_000819445.1, a genome-scale metabolic model of Corynebacterium humireducens NBRC 106098 = DSM 45392. It holds 7 reactions and 6 genes.
The model file names no subsystems; reactions are grouped by the subsystem or pathway that their identifiers have in BiGG, VMH, KEGG or MetaCyc, so a group may be only a fragment of its pathway.

1. ATP:4-amino-5-hydroxymethyl-2-methylpyrimidine 5-phosphotransferase, EC 2.7.1.49
   ATP + Toxopyrimidine <-> ADP + H+ + 4-Amino-5-phosphomethyl-2-methylpyrimidine  (cytosol)
   Genes: B842_RS06655
   KEGG R03471

2. ATP:4-amino-2-methyl-5-phosphomethylpyrimidine phosphotransferase, EC 2.7.4.7
   ATP + H+ + 4-Amino-5-phosphomethyl-2-methylpyrimidine <-> ADP + 4-Amino-2-methyl-5-diphosphomethylpyrimidine  (cytosol)
   Genes: B842_RS06655
   KEGG R04509

3. 2-methyl-4-amino-5-hydroxymethylpyrimidine-diphosphate:4-methyl-5-(2-phosphoethyl)-thiazole 2-methyl-4-aminopyridine-5-methenyltransferase, EC 2.5.1.3
   4-Methyl-5--2-phosphoethyl-thiazole + 4-Amino-2-methyl-5-diphosphomethylpyrimidine <-> PPi + Thiamine phosphate  (cytosol)
   Genes: B842_RS08405
   KEGG R03223

4. ATP:thiamin-phosphate phosphotransferase, EC 2.7.4.16
   ATP + H+ + Thiamine phosphate <-> ADP + TPP  (cytosol)
   Genes: B842_RS05975
   KEGG R00617

5. glycine oxidase, EC 1.4.3.19
   Glycine -> 3 H+ + Iminoglycine  (cytosol)
   Genes: B842_RS08410
   KEGG R07463

6. 1-Deoxy-D-xylulose-5-phosphate pyruvate-lyase (carboxylating), EC 2.2.1.7
   Pyruvate + H+ + Glyceraldehyde3-phosphate -> CO2 + 1-deoxy-D-xylulose5-phosphate  (cytosol)
   Genes: B842_RS07680
   KEGG R05636

7. ATP:4-methyl-5-(2-hydroxyethyl)-thiazole 2-phosphotransferase, EC 2.7.1.50
   ATP + 4-Methyl-5--2-hydroxyethyl-thiazole <-> ADP + H+ + 4-Methyl-5--2-phosphoethyl-thiazole  (cytosol)
   Genes: B842_RS06660
   KEGG R04448